One subsystem of AGORA2 Escherichia coli KTE97, a genome-scale metabolic model of Escherichia coli KTE97, version 2.01: 29 reactions and 32 genes.

1. 4-amino-4-deoxychorismate synthase, EC 2.6.1.85
   chorismate + L-glutamine → 4-amino-4-deoxychorismate + L-glutamate  (cytosol)
   Genes: 1169370.3.1709_22.peg or 1169370.3.3330_21.peg

2. 4-aminobenzoate synthase, EC 4.1.3.38
   4-amino-4-deoxychorismate → 4-Aminobenzoate + H+ + Pyruvate  (cytosol)
   Genes: 1169370.3.992.peg

3. dihydropteroate synthase, EC 2.5.1.15
   2-Amino-4-hydroxy-6-hydroxymethyl-7,8-dihydropteridine + 4-Aminobenzoate → Dihydropteroate + H2O  (cytosol)
   Genes: (WP_000764731.1 or WI1_RS07320) or WP_000445244.1

4. dihydrofolate synthase, EC 6.3.2.12
   ATP + Dihydropteroate + L-glutamate → ADP + 7,8-Dihydrofolate + H+ + phosphate  (cytosol)
   Genes: 1169370.3.2292_11_19.peg

5. dihydrofolate reductase, EC 1.5.1.3
   7,8-Dihydrofolate + NADP+ ⇌ Folate + NADPH  (cytosol)
   Genes: WI1_RS15255 or (WI1_RS00520 or WP_000624375.1)

6. Dihydrofolate Reductase, EC 1.5.1.3
   7,8-Dihydrofolate + H+ + NADPH ⇌ NADP+ + 5,6,7,8-Tetrahydrofolate  (cytosol)
   Genes: 1169370.3.4577_12.peg

7. 5-Formyltetrahydrofolate:L-glutamate N-formiminotransferase
   5-formyltetrahydrofolate(2-) + L-glutamate ⇌ H+ + N-Formyl-L-glutamate + 5,6,7,8-Tetrahydrofolate  (cytosol)
   Genes: WI1_RS06805 or WP_000004425.1

8. TetrahydrofolateL-glutamate gamma-ligase (ADP-forming), EC 6.3.2.17
   ATP + L-glutamate + 5,6,7,8-Tetrahydrofolate → ADP + H+ + phosphate + Tetrahydrofolyl-[Glu](2)  (cytosol)
   Genes: 1169370.3.2292_11_19.peg

9. Glutamate formiminotransferase (EC 2.1.2.5) @ Glutamate formyltransferase
   5-Formiminotetrahydrofolate + L-glutamate ⇌ N-Formimidoyl-L-glutamate + H+ + 5,6,7,8-Tetrahydrofolate  (cytosol)
   Genes: WP_000004425.1 or WI1_RS06805

10. Glycine Cleavage System, EC 2.1.2.10
   Glycine + NAD+ + 5,6,7,8-Tetrahydrofolate → CO2 + 5,10-Methylenetetrahydrofolate + NADH + Ammonium  (cytosol)
   Genes: WI1_RS10710 or WP_001028626.1

11. methylenetetrahydrofolate reductase NADPH2, EC 1.5.1.20
   5-Methyltetrahydrofolate + NADP+ ⇌ 2 H+ + 5,10-Methylenetetrahydrofolate + NADPH  (cytosol)
   Genes: WI1_RS03135 or WP_000007515.1

12. Methylenetetrahydrofolate Dehydrogenase (NADP), EC 1.5.1.5
   5,10-Methylenetetrahydrofolate + NADP+ ⇌ 5,10-Methenyltetrahydrofolate + NADPH  (cytosol)
   Genes: WI1_RS20225 and WI1_RS20225

13. aminomethyltransferase
   5-formyltetrahydrofolate(2-) + H+ ⇌ H2O + 5,10-Methenyltetrahydrofolate  (cytosol)
   Genes: WI1_RS10710 or WP_001028626.1

14. Methenyltetrahydrofolate Cyclohydrolase, EC 3.5.4.9
   H2O + 5,10-Methenyltetrahydrofolate ⇌ 10-Formyltetrahydrofolate + H+  (cytosol)
   Genes: WI1_RS20225 and WI1_RS20225

15. Folylpolyglutamate Synthetase (10Fthf), EC 6.3.2.17
   10-Formyltetrahydrofolate + ATP + 4 L-glutamate → 10-formyltetrahydrofolate-[Glu](5) + ADP + 3 H2O + H+ + phosphate  (cytosol)
   Genes: WI1_RS11460 and WI1_RS11460

16. formyltetrahydrofolate deformylase, EC 3.5.1.10
   10-Formyltetrahydrofolate + H2O → Formate + H+ + 5,6,7,8-Tetrahydrofolate  (cytosol)
   Genes: WI1_RS16850 or WP_000555849.1

17. rxn03005
   N2-Formyl-N1-(5-phospho-D-ribosyl)glycinamide + 2 H+ + 5,6,7,8-Tetrahydrofolate ⇌ N1-(5-Phospho-D-ribosyl)glycinamide + H2O + 5,10-Methenyltetrahydrofolate  (cytosol)
   Genes: WP_001028626.1 or WI1_RS10710

18. dihydropteroate synthase, EC 2.5.1.15
   2-Amino-4-hydroxy-6-hydroxymethyl-7,8-dihydropteridine diphosphate + 4-Aminobenzoate → Dihydropteroate + Diphosphate  (cytosol)
   Genes: 1169370.3.3152.peg

19. alkaline phosphatase (Dihydroneopterin), EC 3.1.3.1
   7,8-dihydroneopterin 3-triphosphate(4-) + 3 H2O → Dihydroneopterin + 2 H+ + 3 phosphate  (cytosol)
   Genes: WP_001295821.1 or WI1_RS20920

20. dihydroneopterin aldolase, EC 4.1.2.25
   Dihydroneopterin → 2-Amino-4-hydroxy-6-hydroxymethyl-7,8-dihydropteridine + glycolaldehyde  (cytosol)
   Genes: 1169370.3.3017_7.peg

21. 2-amino-4-hydroxy-6-hydroxymethyldihydropteridine diphosphokinase, EC 2.7.6.3
   2-Amino-4-hydroxy-6-hydroxymethyl-7,8-dihydropteridine + ATP → 2-Amino-4-hydroxy-6-hydroxymethyl-7,8-dihydropteridine diphosphate + AMP + H+  (cytosol)
   Genes: 1169370.3.89.peg

22. Meso-diaminopimelate D-dehydrogenase, EC 1.4.1.16
   meso-2,6-Diaminoheptanedioate + H2O + NADP+ ⇌ H+ + L-2-Amino-6-oxopimelate + NADPH + Ammonium  (cytosol)
   Genes: 1169370.3.2768.peg

23. Dihydroneopterin triphosphate pyrophosphatase, EC 3.6.1.-
   7,8-dihydroneopterin 3-triphosphate(4-) + H2O → Dihydroneopterin monophosphate + H+ + Diphosphate  (cytosol)

24. Dihydroneopterin monophosphate dephosphorylase, EC 3.6.1.-
   Dihydroneopterin monophosphate + H2O → Dihydroneopterin + phosphate  (cytosol)

25. 5-Formethyltetrahydrofolate Cyclo-Ligase, EC 6.3.3.2
   5-formyltetrahydrofolate(2-) + ATP → ADP + 5,10-Methenyltetrahydrofolate + phosphate  (cytosol)
   Genes: WP_000192752.1 or WI1_RS08880

26. GTP 7, 8-8, 9-Dihydrolase, EC 3.5.4.16
   GTP + H2O → Formamidopyrimidine nucleoside triphosphate  (cytosol)
   Genes: WI1_RS12230 or (WI1_RS04745 or WP_001533728.1)

27. Formamidopyrimidine Nucleoside Triphosphate 7, 8-8, 9-Dihydrolase, EC 3.5.4.16
   Formamidopyrimidine nucleoside triphosphate + H2O → 2,5-Diaminopyrimidine nucleoside triphosphate + Formate + H+  (cytosol)
   Genes: WI1_RS12230 or (WI1_RS04745 or WP_001533728.1)

28. GTP 7, 8-8, 9-Dihydrolase, EC 3.5.4.16
   2,5-Diaminopyrimidine nucleoside triphosphate → 2,5-Diamino-6-(5-triphosphoryl-3,4-trihydroxy-2-oxopentyl)- amino-4-oxopyrimidine  (cytosol)
   Genes: WI1_RS12230 or (WI1_RS04745 or WP_001533728.1)

29. 2-Amino-4-Hydroxy-6- (Erythro-1, 2, 3-Trihydroxypropyl) Dihydropteridine Triphosphate 7, 8-8, 9-Dihydrolase, EC 3.5.4.16
   7,8-dihydroneopterin 3-triphosphate(4-) + H2O → 2,5-Diamino-6-(5-triphosphoryl-3,4-trihydroxy-2-oxopentyl)- amino-4-oxopyrimidine  (cytosol)
   Genes: WI1_RS12230 or (WP_001533728.1 or WI1_RS04745)

Genes: WI1_RS06805, WP_000004425.1, 1169370.3.992.peg, 1169370.3.1709_22.peg, 1169370.3.3330_21.peg, WP_001295821.1, WI1_RS20920, 1169370.3.2768.peg, WI1_RS15255, WI1_RS00520, WP_000624375.1, 1169370.3.4577_12.peg, 1169370.3.2292_11_19.peg, 1169370.3.3017_7.peg, WP_000764731.1, WI1_RS07320, WP_000445244.1, 1169370.3.3152.peg, WI1_RS10710, WP_001028626.1, WI1_RS11460, WP_000192752.1, WI1_RS08880, WI1_RS16850, WP_000555849.1, 1169370.3.89.peg, WI1_RS03135, WP_000007515.1, WI1_RS20225, WI1_RS12230, WI1_RS04745, WP_001533728.1

Subsystem: Folate metabolism